Purine and Pyrimidine Biosynthesis in an organism or community that the file does not name
Subsystem of SRR9274874.asm1 (Gibbons-Lab/2021_microbiome_course_data), a genome-scale metabolic model of an organism or community that the file does not name. It holds 28 reactions and 30 genes.
The model file names no subsystems; reactions are grouped by the subsystem or pathway that their identifiers have in BiGG, VMH, KEGG or MetaCyc, so a group may be only a fragment of its pathway.

reaction | equation | compartment | EC | gene rule | PMID
ADSS: Adenylosuccinate synthase | L-Aspartate + GTP + IMP -> N6-(1,2-Dicarboxyethyl)-AMP + GDP + 2 H+ + Phosphate | cytosol | 6.3.4.4 | k141_197_49 | -
ADSL1r: Adenylsuccinate lyase | N6-(1,2-Dicarboxyethyl)-AMP <-> AMP + Fumarate | cytosol | 4.3.2.2 | k141_350_12 | -
ADSL2r: Adenylosuccinate lyase | (S)-2-[5-Amino-1-(5-phospho-D-ribosyl)imidazole-4-carboxamido]succinate <-> 5-Amino-1-(5-Phospho-D-ribosyl)imidazole-4-carboxamide + Fumarate | cytosol | 4.3.2.2 | k141_350_12 | -
AICART: Phosphoribosylaminoimidazolecarboxamide formyltransferase | 10-Formyltetrahydrofolate + 5-Amino-1-(5-Phospho-D-ribosyl)imidazole-4-carboxamide <-> 5-Formamido-1-(5-phospho-D-ribosyl)imidazole-4-carboxamide + 5,6,7,8-Tetrahydrofolate | cytosol | 2.1.2.3 | k141_115_29 or k141_239_51 | -
IMPC: IMP cyclohydrolase | H2O + IMP <-> 5-Formamido-1-(5-phospho-D-ribosyl)imidazole-4-carboxamide | cytosol | 2.1.2.3, 3.5.4.10 | k141_115_29 or k141_239_51 | -
GARFT: Phosphoribosylglycinamide formyltransferase | 10-Formyltetrahydrofolate + N1-(5-Phospho-D-ribosyl)glycinamide <-> N2-Formyl-N1-(5-phospho-D-ribosyl)glycinamide + H+ + 5,6,7,8-Tetrahydrofolate | cytosol | 2.1.2.2 | k141_453_27 or k141_50_8 or k141_581_25 or k141_606_14 | -
PRFGS: Phosphoribosylformylglycinamidine synthase | ATP + N2-Formyl-N1-(5-phospho-D-ribosyl)glycinamide + L-Glutamine + H2O -> ADP + 2-(Formamido)-N1-(5-phospho-D-ribosyl)acetamidine + L-Glutamate + 2 H+ + Phosphate | cytosol | 6.3.5.3 | k141_511_7 | -
PRAIS: Phosphoribosylaminoimidazole synthase | ATP + 2-(Formamido)-N1-(5-phospho-D-ribosyl)acetamidine -> ADP + 5-amino-1-(5-phospho-D-ribosyl)imidazole + H+ + Phosphate | cytosol | 6.3.3.1 | k141_50_8 | -
AIRC2: Phosphoribosylaminoimidazole carboxylase | 5-amino-1-(5-phospho-D-ribosyl)imidazole + ATP + Bicarbonate -> 5-phosphoribosyl-5-carboxyaminoimidazole + ADP + H+ + Phosphate | cytosol | 6.3.4.18 | k141_536_20 or k141_606_14 | -
AIRC3: Phosphoribosylaminoimidazole carboxylase (mutase rxn) | 5-amino-1-(5-phospho-D-ribosyl)imidazole-4-carboxylate <-> 5-phosphoribosyl-5-carboxyaminoimidazole | cytosol | 5.4.99.18 | k141_536_20 | -
DHORDfum: Fumarate dependent DHORD | (S)-Dihydroorotate + Fumarate -> Orotate + Succinate | cytosol | 1.3.98.1 | k141_194_1 or k141_201_24 | -
ORPT: Orotate phosphoribosyltransferase | Orotidine 5'-phosphate + Diphosphate <-> Orotate + 5-Phospho-alpha-D-ribose 1-diphosphate | cytosol | 2.4.2.10 | k141_580_14 | -
GLUPRT: Glutamine phosphoribosyldiphosphate amidotransferase | L-Glutamine + H2O + 5-Phospho-alpha-D-ribose 1-diphosphate -> L-Glutamate + Diphosphate + 5-Phospho-beta-D-ribosylamine | cytosol | 2.4.2.14 | k141_239_14 or k141_406_18 | -
PRAGSr: Phosphoribosylglycinamide synthase | ATP + Glycine + 5-Phospho-beta-D-ribosylamine <-> ADP + N1-(5-Phospho-D-ribosyl)glycinamide + H+ + Phosphate | cytosol | 6.3.4.13 | k141_50_8 | -
GART: GAR transformylase-T | ATP + Formate + N1-(5-Phospho-D-ribosyl)glycinamide -> ADP + N2-Formyl-N1-(5-phospho-D-ribosyl)glycinamide + H+ + Phosphate | cytosol | 2.1.2.- | k141_453_27 or k141_606_14 | -
ASPCT: Aspartate carbamoyltransferase | L-Aspartate + Carbamoyl phosphate -> N-Carbamoyl-L-aspartate + H+ + Phosphate | cytosol | 2.1.3.2 | k141_239_12 or k141_472_6 | -
DHORTS: Dihydroorotase | (S)-Dihydroorotate + H2O <-> N-Carbamoyl-L-aspartate + H+ | cytosol | 3.5.2.3 | k141_239_12 or k141_406_13 or k141_49_30 or k141_536_7 | -
CTPS2: CTP synthase (glutamine) | ATP + L-Glutamine + H2O + UTP -> ADP + CTP + L-Glutamate + 2 H+ + Phosphate | cytosol | 6.3.4.2 | k141_40_22 | -
DHORD2: Dihydoorotic acid dehydrogenase (quinone8) | (S)-Dihydroorotate + Ubiquinone-8 -> Orotate + Ubiquinol-8 | cytosol | - | k141_194_2 or (k141_194_1 and k141_194_2) | -
DHORD5: Dihydroorotic acid (menaquinone-8) | (S)-Dihydroorotate + Menaquinone 8 -> Menaquinol 8 + Orotate | cytosol | - | k141_194_1 and k141_194_2 | -
DHORDi: Dihydoorotic acid dehydrogenase  irreversible | (S)-Dihydroorotate + O2 -> Hydrogen peroxide + Orotate | cytosol | 1.3.99.11 | k141_194_1 or (k141_194_1 and k141_194_2) | -
IMPD: IMP dehydrogenase | H2O + IMP + NAD+ -> H+ + NADH + Xanthosine 5'-phosphate | cytosol | 1.1.1.205 | k141_350_28 | -
GMPS: GMP synthase | ATP + Ammonium + Xanthosine 5'-phosphate -> AMP + GMP + 2 H+ + Diphosphate | cytosol | 6.3.5.2 | k141_149_13 | -
GK2: Guanylate kinase  GMPdATP | DATP + GMP <-> DADP + GDP | cytosol | 2.7.4.8 | k141_366_65 | -
GMPS2: GMP synthase | ATP + L-Glutamine + H2O + Xanthosine 5'-phosphate -> AMP + L-Glutamate + GMP + 2 H+ + Diphosphate | cytosol | 6.3.5.2 | k141_149_13 | -
OMPDC: Orotidine-5'-phosphate decarboxylase | H+ + Orotidine 5'-phosphate -> CO2 + UMP | cytosol | 4.1.1.23 | k141_344_16 | -
PRASCSi: Phosphoribosylaminoimidazolesuccinocarboxamide synthase | 5-amino-1-(5-phospho-D-ribosyl)imidazole-4-carboxylate + L-Aspartate + ATP -> (S)-2-[5-Amino-1-(5-phospho-D-ribosyl)imidazole-4-carboxamido]succinate + ADP + H+ + Phosphate | cytosol | 6.3.2.6 | k141_344_6 | -
YUMPS: YUMP synthetase | Alpha-D-Ribose 5-phosphate + Uracil <-> H2O + Pseudouridine 5 phosphate | cytosol | - | k141_503_5 or (k141_350_11 and k141_580_33) | -